# Pyruvate metabolism - Pseudomonas ogarae F113
KEGG pathway pfe00620
Organism: Pseudomonas ogarae F113 (Prokaryotes > Bacteria > other Gammaproteobacteria > Pseudomonas)
Projected from a reference pathway through KEGG orthologs, so not all of it need apply to this organism.
Class: Metabolism > Carbohydrate metabolism

Pyruvate oxidation, pyruvate => acetyl-CoA (module M00307, complete in this genome)
Step 1: Pyruvate + Thiamin diphosphate => 2-(alpha-Hydroxyethyl)thiamine diphosphate. Pyruvate + Thiamin diphosphate <=> 2-(alpha-Hydroxyethyl)thiamine diphosphate + CO2 (R00014, EC 1.2.4.1). Catalysed by pyruvate dehydrogenase E1 component: aceE (PSF113_0502), PSF113_3502.
Step 2: 2-(alpha-Hydroxyethyl)thiamine diphosphate + Enzyme N6-(lipoyl)lysine <=> [Dihydrolipoyllysine-residue acetyltransferase] S-acetyldihydrolipoyllysine + Thiamin diphosphate (R03270, EC 1.2.4.1). Catalysed by pyruvate dehydrogenase E1 component: aceE, PSF113_3502.
Step 3: [Dihydrolipoyllysine-residue acetyltransferase] S-acetyldihydrolipoyllysine <=> Acetyl-CoA + Enzyme N6-(dihydrolipoyl)lysine. Acetyl-CoA + Enzyme N6-(dihydrolipoyl)lysine <=> CoA + [Dihydrolipoyllysine-residue acetyltransferase] S-acetyldihydrolipoyllysine (R02569, EC 2.3.1.12). Catalysed by pyruvate dehydrogenase E2 component (dihydrolipoyllysine-residue acetyltransferase): PSF113_0501, PSF113_3716.
  Alternative to steps 1-3: Pyruvate => Acetyl-CoA. Pyruvate + CoA + NAD+ <=> Acetyl-CoA + CO2 + NADH + H+ (R00209, EC 1.2.1.104). Catalysed by pyruvate dehydrogenase E1 component: aceE, PSF113_3502; dihydrolipoyl dehydrogenase: PSF113_2343, PSF113_4238, lpd3 (PSF113_5877); pyruvate dehydrogenase E2 component (dihydrolipoyllysine-residue acetyltransferase): PSF113_0501, PSF113_3716.
Step 4: Enzyme N6-(dihydrolipoyl)lysine <=> Enzyme N6-(lipoyl)lysine. Enzyme N6-(dihydrolipoyl)lysine + NAD+ <=> Enzyme N6-(lipoyl)lysine + NADH + H+ (R07618, EC 1.8.1.4). Catalysed by dihydrolipoyl dehydrogenase: PSF113_2343, PSF113_4238, lpd3.

C4-dicarboxylic acid cycle, NADP - malic enzyme type (module M00172, partly present)
Step 1: Phosphoenolpyruvate => Oxaloacetate. Orthophosphate + Oxaloacetate <=> H2O + Phosphoenolpyruvate + CO2 (R00345, EC 4.1.1.31). Catalysed by phosphoenolpyruvate carboxylase: PSF113_1101.
Step 2: Oxaloacetate <=> (S)-Malate. Reaction R00343. No gene is listed for this step.
Step 3: (S)-Malate <=> Pyruvate + CO2. (S)-Malate + NADP+ <=> Pyruvate + CO2 + NADPH + H+ (R00216, EC 1.1.1.40). Catalysed by malate dehydrogenase (oxaloacetate-decarboxylating)(NADP+): PSF113_0421.
Step 4: Pyruvate <=> Phosphoenolpyruvate. Reaction R00206. No gene is listed for this step.

Further reactions
  Acetyl-CoA <=> Acetyl phosphate. Acetyl-CoA + Orthophosphate <=> CoA + Acetyl phosphate (R00230, EC 2.3.1.8). Catalysed by phosphate acetyltransferase: PSF113_4890.
  Pyruvate <=> Phosphoenolpyruvate. ATP + Pyruvate + H2O <=> AMP + Phosphoenolpyruvate + Orthophosphate (R00199, EC 2.7.9.2). Catalysed by pyruvate, water dikinase: ppsA (PSF113_1762).
  Phosphoenolpyruvate => Pyruvate. ATP + Pyruvate <=> ADP + Phosphoenolpyruvate (R00200, EC 2.7.1.40). Catalysed by pyruvate kinase: PSF113_4259, PSF113_4655.
  Acetate <=> Acetyl adenylate. ATP + Acetate <=> Diphosphate + Acetyl adenylate (R00316, EC 6.2.1.1). Catalysed by acetyl-CoA synthetase: PSF113_2849, acsA (PSF113_4495), ascA2 (PSF113_4998).
  Acetyl adenylate <=> Acetyl-CoA. Acetyl adenylate + CoA <=> AMP + Acetyl-CoA (R00236, EC 6.2.1.1). Catalysed by acetyl-CoA synthetase: PSF113_2849, acsA, ascA2.
  Acetyl-CoA => Acetoacetyl-CoA. 2 Acetyl-CoA <=> CoA + Acetoacetyl-CoA (R00238, EC 2.3.1.9). Catalysed by acetyl-CoA C-acetyltransferase: PSF113_0676, PSF113_2851, atoB (PSF113_3207), PSF113_3350, PSF113_3468, PSF113_4101.
  Acetyl-CoA => (S)-Malate. (S)-Malate + CoA <=> Acetyl-CoA + H2O + Glyoxylate (R00472, EC 2.3.3.9). Catalysed by malate synthase: glcB (PSF113_5406).
  Pyruvate => Oxaloacetate. ATP + Pyruvate + HCO3- <=> ADP + Orthophosphate + Oxaloacetate (R00344, EC 6.4.1.1). Catalysed by pyruvate carboxylase subunit A: accC2 (PSF113_5850); pyruvate carboxylase subunit B: oadA (PSF113_5849).
  Oxaloacetate => Pyruvate. Oxaloacetate <=> Pyruvate + CO2 (R00217, EC 4.1.1.112). Catalysed by oxaloacetate decarboxylase: PSF113_3877.
  Pyruvate => Acetate. Pyruvate + Ubiquinone + H2O <=> Acetate + Ubiquinol + CO2 (R03145, EC 1.2.5.1). Catalysed by pyruvate dehydrogenase (quinone): PSF113_3705.
  Acetate <=> Acetyl-CoA. Succinyl-CoA + Acetate <=> Acetyl-CoA + Succinate (R10343, EC 2.8.3.18). Catalysed by succinyl-CoA:acetate CoA-transferase: PSF113_0146.
  Acetyl-CoA => Malonyl-CoA. ATP + Acetyl-CoA + HCO3- <=> ADP + Orthophosphate + Malonyl-CoA (R00742, EC 6.4.1.2). Catalysed by acetyl-CoA carboxylase, biotin carboxylase subunit: accC (PSF113_0657); acetyl-CoA carboxylase carboxyl transferase subunit alpha: accA (PSF113_1149); acetyl-CoA carboxylase carboxyl transferase subunit beta: accD (PSF113_1913); acetyl-CoA carboxylase biotin carboxyl carrier protein: PSF113_0658; acetyl-CoA/propionyl-CoA/long-chain acyl-CoA carboxylase, biotin carboxylase, biotin carboxyl carrier protein: PSF113_5110.
  Acetyl-CoA => alpha-Isopropylmalate. alpha-Isopropylmalate + CoA <=> Acetyl-CoA + 3-Methyl-2-oxobutanoic acid + H2O (R01213, EC 2.3.3.13). Catalysed by 2-isopropylmalate synthase: leuA1 (PSF113_0808), PSF113_1031.
  (R)-Lactate => Pyruvate. (R)-Lactate + Acceptor <=> Pyruvate + Reduced acceptor (R00297, EC 1.1.99.6). Catalysed by D-lactate dehydrogenase: PSF113_0839.
  (R)-Lactate <=> Pyruvate. (R)-Lactate + NAD+ <=> Pyruvate + NADH + H+ (R00704, EC 1.1.1.28). Catalysed by D-lactate dehydrogenase: PSF113_4429.
  Oxaloacetate <=> Phosphoenolpyruvate. ATP + Oxaloacetate <=> ADP + Phosphoenolpyruvate + CO2 (R00341, EC 4.1.1.49). Catalysed by phosphoenolpyruvate carboxykinase (ATP): pckA (PSF113_0288).
  Phosphoenolpyruvate => Pyruvate. Nucleoside triphosphate + Pyruvate <=> NDP + Phosphoenolpyruvate (R02320, EC 2.7.1.40). Catalysed by pyruvate kinase: PSF113_4259, PSF113_4655.
  (S)-Malate <=> Fumarate. (S)-Malate <=> Fumarate + H2O (R01082, EC 4.2.1.2). Catalysed by fumarate hydratase, class I: PSF113_4658; fumarate hydratase, class II: PSF113_0934, fumC2 (PSF113_1622).
  (S)-Malate <=> Oxaloacetate. (S)-Malate + FAD <=> Oxaloacetate + FADH2 (R01257, EC 1.1.5.4). Catalysed by malate dehydrogenase (quinone): mqo (PSF113_2971), PSF113_4906.
  Ethanol <=> Acetaldehyde. Ethanol + NADP+ <=> Acetaldehyde + NADPH + H+ (R00746, EC 1.1.1.2). Catalysed by alcohol dehydrogenase (NADP+): PSF113_3945, PSF113_4119.
  Acetaldehyde <=> Acetate. Acetaldehyde + NAD+ + H2O <=> Acetate + NADH + H+ (R00710, EC 1.2.1.3). Catalysed by aldehyde dehydrogenase (NAD+): PSF113_2092, PSF113_2231, PSF113_2572, pnpD (PSF113_3442).
  Acetaldehyde <=> Acetate. Acetaldehyde + NADP+ + H2O <=> Acetate + NADPH + H+ (R00711, EC 1.2.1.-). Catalysed by aldehyde dehydrogenase: exaC (PSF113_2975), exaC2 (PSF113_5175).
  Ethanol <=> Acetaldehyde. Ethanol + NAD+ <=> Acetaldehyde + NADH + H+ (R00754, EC 1.1.1.1). Catalysed by S-(hydroxymethyl)glutathione dehydrogenase / alcohol dehydrogenase: PSF113_1157, adhC (PSF113_2110); alcohol dehydrogenase, propanol-preferring: PSF113_2064, PSF113_3106; alcohol dehydrogenase: PSF113_1372.
  (R)-S-Lactoylglutathione => (R)-Lactate. (R)-S-Lactoylglutathione + H2O <=> Glutathione + (R)-Lactate (R01736, EC 3.1.2.6). Catalysed by hydroxyacylglutathione hydrolase: PSF113_3625.
  (R)-Lactaldehyde <=> Methylglyoxal. (R)-Lactaldehyde + NAD+ <=> Methylglyoxal + NADH + H+ (R02527, EC 1.1.1.79). Catalysed by glyoxylate/hydroxypyruvate reductase: PSF113_2250.
  (R)-S-Lactoylglutathione <=> Methylglyoxal. (R)-S-Lactoylglutathione <=> Glutathione + Methylglyoxal (R02530, EC 4.4.1.5). Catalysed by lactoylglutathione lyase: PSF113_2316.
  Ethanol <=> Acetaldehyde. Ethanol + 2 Ferricytochrome c <=> 2 Ferrocytochrome c + Acetaldehyde + 2 H+ (R05198, EC 1.1.2.8). Catalysed by alcohol dehydrogenase (cytochrome c): PSF113_2976, PSF113_2981.

Other genes on the map
  PSF113_2812: Aldehyde dehydrogenase
  PSF113_4842: d-isomer specific d-hydroxyacid dehydrogenase family protein [K00090; EC 1.1.1.79, 1.1.1.81, 1.1.1.215]
  PSF113_0254: Fumarylacetoacetate hydrolase family protein [K29029; EC 5.3.2.2]

Modules complete in this genome
  Pyruvate oxidation, pyruvate => acetyl-CoA (M00307)
